Pathway: Sulfoquinovose metabolism - Novosphingobium sp. ES2-1
KEGG pathway novo00566
Organism: Novosphingobium sp. ES2-1 (Prokaryotes > Bacteria > Alphaproteobacteria > Novosphingobium)
Genes are placed on KEGG's reference pathway by orthology. The organism may not use every step.
Only part of this genome's gene assignments is listed here.

## Reactions
- (2S)-3-Sulfolactaldehyde => (2S)-2,3-Dihydroxypropane-1-sulfonate. (2S)-2,3-Dihydroxypropane-1-sulfonate + NAD+ <=> (2S)-3-Sulfolactaldehyde + NADH + H+ (R10719, EC 1.1.1.373). Catalysed by 4-hydroxybutyrate dehydrogenase / sulfolactaldehyde 3-reductase: IM701_17975.
- 6-Dehydro-D-glucose => D-Glucose. D-Glucose + NADP+ <=> 6-Dehydro-D-glucose + NADPH + H+ (R12997, EC 1.1.1.432). Catalysed by 6-dehydroglucose reductase: IM701_05335.
- (2R)-3-Sulfolactate <=> 3-Sulfopyruvate. (2R)-3-Sulfolactate + NAD+ <=> 3-Sulfopyruvate + NADH + H+ (R07136, EC 1.1.1.37). Catalysed by malate dehydrogenase: mdh (IM701_10765).
